Retinol metabolism in Streptococcus pyogenes serotype M5 (strain Manfredo)
Subsystem of Path2Models BMID000000141236, a genome-scale metabolic model of Streptococcus pyogenes serotype M5 (strain Manfredo). It holds 2 reactions and 2 genes.
The model assigns no subsystems; reactions are grouped by the KEGG pathway of their KEGG reaction, so a group may be only a fragment of its pathway. Arrows are two-way because the pipeline did not curate directions.

1. retinol:NAD+ oxidoreductase, EC 1.1.1.1, 1.1.1.105
   H(+) + NADH(2-) + retinal <=> all-trans-retinol + NAD(+)  (intracellular)
   Genes: SpyM50040 or SpyM50954
   KEGG R02124

2. retinol: NADP+ oxidoreductase, EC 1.1.1.-, 1.1.1.105, 1.1.1.300
   H(+) + retinal + NADPH <=> all-trans-retinol + NADP(+)  (intracellular)
   Genes: SpyM50040 or SpyM50954
   KEGG R08379